Genome-scale metabolic model for hepatocytes, iHepatocytes2322 (SysBioChalmers/EnzymeConstrained_humanModels): Lysine metabolism
Organism: an organism or community that the file does not name
33 reactions and 38 genes.

reaction | equation | compartment | EC | gene rule | PMID
HMR_4239 | 2-oxoadipate + CoA + NAD+ => CO2 + glutaryl-CoA + H+ + NADH | mitochondrion | 1.2.4.2 | DLD or OGDH or PDHX or DLST or DHTKD1 or OGDHL | -
HMR_4596 | 2-oxoadipate + glutamate <=> AKG + L-2-aminoadipate | cytosol | 2.6.1.39 | AADAT | -
HMR_6979 | AKG + N6,N6,N6-trimethyl-L-lysine + O2 => 3-hydroxy-N6,N6,N6-trimethyl-L-lysine + CO2 + succinate | cytosol | 1.14.11.8 | TMLHE | -
HMR_6980 | 3-hydroxy-N6,N6,N6-trimethyl-L-lysine + H+ => 4-trimethylammoniobutanal + glycine | cytosol | 2.1.2.1 | SHMT2 | -
HMR_6981 | 4-trimethylammoniobutanal + H2O + NAD+ => gamma-butyrobetaine + 2 H+ + NADH | cytosol | 1.2.1.47 | ALDH9A1 | -
HMR_6982 | AKG + gamma-butyrobetaine + O2 => CO2 + L-carnitine + succinate | cytosol | 1.4.11.1 | BBOX1 | -
HMR_6983 | L-lysine + AKG + 2 H+ + O2 => CO2 + H2O + procollagen-5-hydroxy-L-lysine + succinate | cytosol | 1.14.11.4 | PLOD3 or PLOD2 or CERCAM | -
HMR_6984 | procollagen-5-hydroxy-L-lysine + UDP-galactose => 5-(D-galactosyloxy)-L-lysine-procollagen + UDP | cytosol | 2.4.1.50 | PLOD3 or COLGALT2 | -
HMR_6985 | 5-(D-galactosyloxy)-L-lysine-procollagen + UDP-glucose => 1,2-D-glucosyl-5-D-(galactosyloxy)-L-lysine-procollagen + UDP | cytosol | 2.4.1.66 | PLOD3 | -
HMR_8022 | AKG [cytosol] + L-2-aminoadipate [mitochondrion] <=> AKG [mitochondrion] + L-2-aminoadipate [cytosol] | several | - | SLC25A21 | -
HMR_4288 | AKG + H+ + lysine + NADPH => H2O + NADP+ + saccharopine | mitochondrion | 1.5.1.8 | AASS | -
HMR_4667 | H2O + NAD+ + saccharopine => 2-aminoadipate 6-semialdehyde + glutamate + H+ + NADH | mitochondrion | 1.5.1.9 | AASS or SCCPDH | -
HMR_4739 | 2-aminoadipate 6-semialdehyde + H2O + NAD+ => H+ + L-2-aminoadipate + NADH | mitochondrion | 1.2.1.31 | ALDH7A1 | -
HMR_4597 | 2-oxoadipate + glutamate <=> AKG + L-2-aminoadipate | mitochondrion | 2.6.1.39 | AADAT | -
HMR_4668 | H2O + NADP+ + saccharopine => 2-aminoadipate 6-semialdehyde + glutamate + H+ + NADPH | mitochondrion | 1.5.1.10 | AASS | -
HMR_4599 | 2-oxoadipate + lipoamide => CO2 + S-glutaryldihydrolipoamide | mitochondrion | 1.2.4.2 | OGDH or DHTKD1 or OGDHL | -
HMR_6415 | CoA + S-glutaryldihydrolipoamide => dihydrolipoamide + glutaryl-CoA | mitochondrion | 2.3.1.61 | DLST | -
HMR_4740 | 1-piperideine-6-carboxylate + H2O <=> 2-aminoadipate 6-semialdehyde | cytosol | 1.14.17.1 | MOXD1 or DBH | -
HMR_4737 | 2-aminoadipate 6-semialdehyde + H2O + NAD+ => H+ + L-2-aminoadipate + NADH | cytosol | 1.2.1.31 | ALDH7A1 | -
HMR_6974 | lysine => L-lysine + H2O | cytosol | - | - | -
HMR_6975: HMR 6975 | L-lysine + SAM => N6-methyl-L-lysine + SAH | cytosol | 2.1.1.43 | KMT2E or SETD1A or DOT1L or ENSG00000105663 or NSD2 or KMT5B or KMT2A or SETDB2 or SETD1B or NSD3 or SUV39H2 or SMYD3 | -
HMR_6976: S-Adenosyl-L-Methionine:Cytochrome-C-L-Lysine N6-Methyltransferase | N6-methyl-L-lysine + SAM => N6,N6-dimethyl-L-lysine + SAH | cytosol | 2.1.1.43 | KMT2E or SETD1A or DOT1L or ENSG00000105663 or NSD2 or KMT5B or KMT2A or SETDB2 or SETD1B or NSD3 or SUV39H2 or SMYD3 | -
HMR_6977: S-Adenosyl-L-Methionine:Cytochrome-C-L-Lysine N6-Methyltransferase | N6,N6-dimethyl-L-lysine + H+ + SAM => N6,N6,N6-trimethyl-L-lysine + SAH | cytosol | 2.1.1.43 | KMT2E or SETD1A or DOT1L or ENSG00000105663 or NSD2 or KMT5B or KMT2A or SETDB2 or SETD1B or NSD3 or SUV39H2 or SMYD3 | -
HMR_6978: Signal Peptidase I | N6,N6,N6-trimethyl-L-lysine + H2O => 2 H+ + N6,N6,N6-trimethyl-L-lysine | cytosol | 3.4.21.89, 3.4.-.- | SPCS1 or SPCS2 or SPCS3 | -
HMR_8017 | H2O + lysine + O2 => 6-amino-2-oxohexanoate + H2O2 + NH3 | compartment p | - | - | -
HMR_8018 | 6-amino-2-oxohexanoate => delta1-piperideine-2-carboxylate + H2O | compartment p | - | - | -
HMR_8019 | delta1-piperideine-2-carboxylate + H+ + NADH => L-pipecolate + NAD+ | compartment p | - | - | -
HMR_8021 | L-pipecolate + O2 => 1-piperideine-6-carboxylate + H2O2 | compartment p | 1.5.3.1, 1.5.3.7 | PIPOX | -
HMR_8025 | L-lysine + SAM => histone-N6-methyl-L-lysine + SAH | nucleus | 2.1.1.43 | KMT2E or SETD1A or DOT1L or ENSG00000105663 or EZH1 or NSD2 or KMT5B or KMT2A or SETDB2 or SETD1B or NSD3 or SUV39H2 | -
HMR_4241 | histone-N6-methyl-L-lysine + SAH <=> histone-L-lysine + SAM | nucleus | 2.1.1.43 | KMT2E or SETD1A or DOT1L or ENSG00000105663 or EZH1 or NSD2 or KMT5B or KMT2A or SETDB2 or SETD1B or NSD3 or SUV39H2 or SMYD3 | -
HMR_8026 | histone-N6-methyl-L-lysine + SAM => N6,N6-dimethyl-L-lysine + SAH | nucleus | 2.1.1.43 | KMT2E or SETD1A or DOT1L or ENSG00000105663 or EZH1 or NSD2 or KMT5B or KMT2A or SETDB2 or SETD1B or NSD3 or SUV39H2 | -
HMR_8027 | N6,N6-dimethyl-L-lysine + SAM => N6,N6,N6-trimethyl-L-lysine + SAH | nucleus | 2.1.1.43 | KMT2E or SETD1A or DOT1L or ENSG00000105663 or EZH1 or NSD2 or KMT5B or KMT2A or SETDB2 or SETD1B or NSD3 or SUV39H2 | -
HMR_8029 | N6,N6,N6-trimethyl-L-lysine + H2O => H+ + N6,N6,N6-trimethyl-L-lysine + peptide sans lysine | endoplasmic reticulum | 3.4.21.89, 3.4.-.- | SPCS1 or SPCS2 or SPCS3 | -